Cardiolipin Biosynthesis CL(10:0/i-12:0/13:0/23:0) (SMP0180141)

Organism: Homo sapiens
Category: Metabolic

Description:
Cardiolipin (CL) is an important component of the inner mitochondrial membrane where it constitutes about 20% of the total lipid composition. It is essential for the optimal function of numerous enzymes that are involved in mitochondrial energy metabolism (Wikipedia). Cardiolipin biosynthesis occurs mainly in the mitochondria, but there also exists an alternative synthesis route for CDP-diacylglycerol that takes place in the endoplasmic reticulum. This second route may supplement this pathway. All membrane-localized enzymes are coloured dark green in the image. First, dihydroxyacetone phosphate (or glycerone phosphate) from glycolysis is used by the cytosolic enzyme glycerol-3-phosphate dehydrogenase [NAD(+)] to synthesize sn-glycerol 3-phosphate. Second, the mitochondrial outer membrane enzyme glycerol-3-phosphate acyltransferase esterifies an acyl-group to the sn-1 position of sn-glycerol 3-phosphate to form 1-acyl-sn-glycerol 3-phosphate (lysophosphatidic acid or LPA). Third, the enzyme 1-acyl-sn-glycerol-3-phosphate acyltransferase converts LPA into phosphatidic acid (PA or 1,2-diacyl-sn-glycerol 3-phosphate) by esterifying an acyl-group to the sn-2 position of the glycerol backbone. PA is then transferred to the inner mitochondrial membrane to continue cardiolipin synthesis. Fourth, magnesium-dependent phosphatidate cytidylyltransferase catalyzes the conversion of PA into CDP-diacylglycerol. Fifth, CDP-diacylglycerol--glycerol-3-phosphate 3-phosphatidyltransferase synthesizes phosphatidylglycerophosphate (PGP). Sixth, phosphatidylglycerophosphatase and protein-tyrosine phosphatase dephosphorylates PGP to form phosphatidylglycerol (PG). Last, cardiolipin synthase catalyzes the synthesis of cardiolipin by transferring a phosphatidyl group from a second CDP-diacylglycerol to PG. It requires a divalent metal cation cofactor.

Reactions among these elements:
1. Dihydroxyacetone phosphate + NADH => Glycerol 3-phosphate + NAD; catalyst: Glycerol-3-phosphate dehydrogenase [NAD(+)], cytoplasmic (GPD1)
2. Decanoyl-CoA + Glycerol 3-phosphate => Coenzyme A + LysoPA(10:0/0:0); catalyst: Glycerol-3-phosphate acyltransferase (GPAM), glycerol-3-phosphate acyltransferase
3. LysoPA(10:0/0:0) + Isododecanoyl-CoA => Coenzyme A + PA(10:0/i-12:0); catalyst: 1-Acyl-sn-glycerol-3-phosphate acyltransferase epsilon

Proteins:
Glycerol-3-phosphate dehydrogenase [NAD(+)], cytoplasmic (GPD1, P21695); 1-Acyl-sn-glycerol-3-phosphate acyltransferase epsilon (AGPAT5, Q9NUQ2); Phosphatidate cytidylyltransferase 2 (CDS2, O95674); CDP-diacylglycerol--glycerol-3-phosphate 3-phosphatidyltransferase, mitochondrial (PGS1, Q32NB8); Phosphatidylglycerophosphatase and protein-tyrosine phosphatase 1 (PTPMT1, Q8WUK0); Cardiolipin synthase (CRLS1, Q9UJA2); Glycerol-3-phosphate acyltransferase

Genes in the diagram:
GPAM

Metabolites:
Coenzyme A; Cytidine monophosphate; Cytidine triphosphate; Decanoyl-CoA; Dihydroxyacetone phosphate; Glycerol 3-phosphate; Hydrogen Ion; Isododecanoyl-CoA; LysoPA(10:0/0:0); NAD; NADH; PA(10:0/i-12:0); PG(16:0/16:0); Phosphate; Pyrophosphate; Water

References:
PMID 16678169, PMID 21173190, PMID 22409430, PMID 16460752, PMID 24549054, PMID 7772607, PMID 14702039, PMID 17974005